Pentose and glucuronate interconversions in Yarrowia lipolytica CLIB122
Subsystem of blankName (SysBioChalmers/Yarrowia_Multifactor), a genome-scale metabolic model of Yarrowia lipolytica CLIB122. It holds 23 reactions and 14 genes.

1. D-arabinose 1-dehydrogenase (NAD)
   NAD + D-arabinose + 0.0813353 prot_Q6BZU5 → H+_p+1 + NADH + D-arabinono-1,4-lactone  (cytoplasm)
   Genes: YALI0F30811g Closed in the default model.

2. xylose reductase
   H+_p+1 + D-xylose + NADPH + 0.0415139 prot_Q6C9X2 → xylitol + NADP(+)  (cytoplasm)
   Genes: YALI0D07634g

3. xylitol dehydrogenase (D-xyulose-forming)
   xylitol + NAD + 0.0622974 prot_Q6C648 → H+_p+1 + D-xylulose + NADH  (cytoplasm)
   Genes: YALI0E12463g

4. arabinose reductase
   H+_p+1 + L-arabinose + NADPH + 0.247413 prot_Q6C9X2 → L-arabinitol + NADP(+)  (cytoplasm)
   Genes: YALI0D07634g

5. D-arabinose 1-dehydrogenase (NADP)
   NADP(+) + D-arabinose + 0.637781 prot_Q6CGV3 → H+_p+1 + NADPH + D-arabinono-1,4-lactone  (cytoplasm)
   Genes: YALI0A15906g Closed in the default model.

6. UDP-glucose:NAD+ 6-oxidoreductase (reversible)
   3 H+_p+1 + 2 NADH + UDP-D-glucuronate + 6.87579 prot_Q6C7T7 → 2 NAD + H2O + UDP-D-glucose  (cytoplasm)
   Genes: YALI0D25476g

7. UDP-glucose:NAD+ 6-oxidoreductase
   2 NAD + H2O + UDP-D-glucose + 2.05743 prot_Q6C7T7 → 3 H+_p+1 + 2 NADH + UDP-D-glucuronate  (cytoplasm)
   Genes: YALI0D25476g

8. erythrose reductase
   H+_p+1 + NADH + erythrose + 0.826397 prot_standard → NAD + erythritol  (cytoplasm)

9. erythrose reductase (reversible)
   NAD + erythritol + 0.826397 prot_standard → H+_p+1 + NADH + erythrose  (cytoplasm)

10. arabinitol dehydrogenase
   H+_p+1 + D-xylulose + NADH + 0.826397 prot_standard → NAD + D-arabinitol  (cytoplasm)

11. arabinitol dehydrogenase (reversible)
   NAD + D-arabinitol + 0.826397 prot_standard → H+_p+1 + D-xylulose + NADH  (cytoplasm)

12. xylulokinase
   D-xylulose + ATP + 14.2129 prot_Q6C246 → H+_p+1 + ADP + D-xylulose 5-phosphate  (cytoplasm)
   Genes: YALI0F10923g

13. erythrose kinase (reversible)
   ATP + erythrose + 0.826397 prot_standard → D-erythrose 4-phosphate + ADP  (cytoplasm)

14. erythrose kinase
   D-erythrose 4-phosphate + ADP + 0.826397 prot_standard → ATP + erythrose  (cytoplasm)

15. D-arabinono-1,4-lactone oxidase
   oxygen + D-arabinono-1,4-lactone + 0.782828 prot_Q6CG88 → hydrogen peroxide + dehydro-D-arabinono-1,4-lactone  (cytoplasm)
   Genes: YALI0A21263g

16. D-arabinono-1,4-lactone oxidase (reversible)
   hydrogen peroxide + dehydro-D-arabinono-1,4-lactone + 3.23234 prot_Q6CG88 → oxygen + D-arabinono-1,4-lactone  (cytoplasm)
   Genes: YALI0A21263g

17. D-arabinose 1-dehydrogenase (NADP)
   NADP(+) + D-arabinose + 0.69924 prot_Q6CFG7 → H+_p+1 + NADPH + D-arabinono-1,4-lactone  (cytoplasm)
   Genes: YALI0B07117g Closed in the default model.

18. D-arabinose 1-dehydrogenase (NADP)
   NADP(+) + D-arabinose + 0.638656 prot_Q6CDR7 → H+_p+1 + NADPH + D-arabinono-1,4-lactone  (cytoplasm)
   Genes: YALI0B21780g Closed in the default model.

19. D-arabinose 1-dehydrogenase (NADP)
   NADP(+) + D-arabinose + 0.640072 prot_Q6CCI5 → H+_p+1 + NADPH + D-arabinono-1,4-lactone  (cytoplasm)
   Genes: YALI0C09119g Closed in the default model.

20. D-arabinose 1-dehydrogenase (NADP)
   NADP(+) + D-arabinose + 0.651488 prot_Q6CC16 → H+_p+1 + NADPH + D-arabinono-1,4-lactone  (cytoplasm)
   Genes: YALI0C13508g Closed in the default model.

21. D-arabinose 1-dehydrogenase (NADP)
   NADP(+) + D-arabinose + 0.639569 prot_Q6CAC3 → H+_p+1 + NADPH + D-arabinono-1,4-lactone  (cytoplasm)
   Genes: YALI0D04092g Closed in the default model.

22. D-arabinose 1-dehydrogenase (NADP)
   NADP(+) + D-arabinose + 0.638004 prot_Q6C5G1 → H+_p+1 + NADPH + D-arabinono-1,4-lactone  (cytoplasm)
   Genes: YALI0E18348g Closed in the default model.

23. D-arabinose 1-dehydrogenase (NADP)
   NADP(+) + D-arabinose + 0.677673 prot_Q6C2L0 → H+_p+1 + NADPH + D-arabinono-1,4-lactone  (cytoplasm)
   Genes: YALI0F06974g Closed in the default model.

Genes: YALI0E12463g, YALI0D07634g, YALI0F10923g, YALI0A21263g, YALI0F30811g, YALI0A15906g, YALI0B07117g, YALI0B21780g, YALI0C09119g, YALI0C13508g, YALI0D04092g, YALI0E18348g, YALI0F06974g, YALI0D25476g